A KEGG organism pathway
Organism: Psychrobacter sp. P11G5 (Prokaryotes > Bacteria > other Gammaproteobacteria > Psychrobacter) (part 1 of 7)
The steps and any description are KEGG's general ones. This genome's genes are matched to them by orthology.

## Reaction sequence 1
1. Acetyl-[acyl-carrier protein] + Malonyl-[acyl-carrier protein] <=> Acetoacetyl-[acp]. Acetyl-[acyl-carrier protein] + Malonyl-[acyl-carrier protein] <=> Acetoacetyl-[acp] + CO2 + Acyl-carrier protein (R04355, EC 2.3.1.179, 2.3.1.41). Catalysed by 3-oxoacyl-[acyl-carrier-protein] synthase I: AK825_12490; 3-oxoacyl-[acyl-carrier-protein] synthase II: AK825_12920.
2. Acetoacetyl-[acp] <=> (3R)-3-Hydroxybutanoyl-[acyl-carrier protein]. (3R)-3-Hydroxybutanoyl-[acyl-carrier protein] + NADP+ <=> Acetoacetyl-[acp] + NADPH + H+ (R04533, EC 1.1.1.100). Catalysed by 3-oxoacyl-[acyl-carrier protein] reductase: fabG (AK825_03020), fabG (AK825_08080), AK825_12345.
3. (3R)-3-Hydroxybutanoyl-[acyl-carrier protein] <=> But-2-enoyl-[acyl-carrier protein]. (3R)-3-Hydroxybutanoyl-[acyl-carrier protein] <=> But-2-enoyl-[acyl-carrier protein] + H2O (R04428, EC 4.2.1.59). Catalysed by 3-hydroxyacyl-[acyl-carrier-protein] dehydratase: AK825_08745.
4. But-2-enoyl-[acyl-carrier protein] <=> Butyryl-[acp]. Butyryl-[acp] + NAD+ <=> But-2-enoyl-[acyl-carrier protein] + NADH + H+ (R04429, EC 1.3.1.9). Catalysed by enoyl-[acyl-carrier protein] reductase I: AK825_06310. Alternatively: Butyryl-[acp] + NADP+ <=> But-2-enoyl-[acyl-carrier protein] + NADPH + H+ (R04430, EC 1.3.1.10). Catalysed by enoyl-[acyl-carrier protein] reductase I: AK825_06310.
5. Butyryl-[acp] + Malonyl-[acyl-carrier protein] <=> 3-Oxohexanoyl-[acp]. Butyryl-[acp] + Malonyl-[acyl-carrier protein] <=> 3-Oxohexanoyl-[acp] + CO2 + Acyl-carrier protein (R04952, EC 2.3.1.179, 2.3.1.41). Catalysed by 3-oxoacyl-[acyl-carrier-protein] synthase I: AK825_12490; 3-oxoacyl-[acyl-carrier-protein] synthase II: AK825_12920.
6. 3-Oxohexanoyl-[acp] <=> (3R)-3-Hydroxyhexanoyl-[acyl-carrier protein]. (3R)-3-Hydroxyhexanoyl-[acyl-carrier protein] + NADP+ <=> 3-Oxohexanoyl-[acp] + NADPH + H+ (R04953, EC 1.1.1.100). Catalysed by 3-oxoacyl-[acyl-carrier protein] reductase: fabG, AK825_12345.
7. (3R)-3-Hydroxyhexanoyl-[acyl-carrier protein] <=> trans-Hex-2-enoyl-[acp]. (3R)-3-Hydroxyhexanoyl-[acyl-carrier protein] <=> trans-Hex-2-enoyl-[acp] + H2O (R04954, EC 4.2.1.59). Catalysed by 3-hydroxyacyl-[acyl-carrier-protein] dehydratase: AK825_08745.
8. trans-Hex-2-enoyl-[acp] <=> Hexanoyl-[acp]. Hexanoyl-[acp] + NAD+ <=> trans-Hex-2-enoyl-[acp] + NADH + H+ (R04955, EC 1.3.1.9). Catalysed by enoyl-[acyl-carrier protein] reductase I: AK825_06310. Alternatively: Hexanoyl-[acp] + NADP+ <=> trans-Hex-2-enoyl-[acp] + NADPH + H+ (R04956, EC 1.3.1.10). Catalysed by enoyl-[acyl-carrier protein] reductase I: AK825_06310.
9. Hexanoyl-[acp] + Malonyl-[acyl-carrier protein] <=> 3-Oxooctanoyl-[acp]. Hexanoyl-[acp] + Malonyl-[acyl-carrier protein] <=> 3-Oxooctanoyl-[acp] + CO2 + Acyl-carrier protein (R04957, EC 2.3.1.179, 2.3.1.41). Catalysed by 3-oxoacyl-[acyl-carrier-protein] synthase I: AK825_12490; 3-oxoacyl-[acyl-carrier-protein] synthase II: AK825_12920.
10. 3-Oxooctanoyl-[acp] <=> (3R)-3-Hydroxyoctanoyl-[acyl-carrier protein]. (3R)-3-Hydroxyoctanoyl-[acyl-carrier protein] + NADP+ <=> 3-Oxooctanoyl-[acp] + NADPH + H+ (R04536, EC 1.1.1.100). Catalysed by 3-oxoacyl-[acyl-carrier protein] reductase: fabG, AK825_12345.
11. (3R)-3-Hydroxyoctanoyl-[acyl-carrier protein] <=> trans-Oct-2-enoyl-[acp]. (3R)-3-Hydroxyoctanoyl-[acyl-carrier protein] <=> trans-Oct-2-enoyl-[acp] + H2O (R04537, EC 4.2.1.59). Catalysed by 3-hydroxyacyl-[acyl-carrier-protein] dehydratase: AK825_08745.
12. trans-Oct-2-enoyl-[acp] <=> Octanoyl-[acp]. Octanoyl-[acp] + NAD+ <=> trans-Oct-2-enoyl-[acp] + NADH + H+ (R04958, EC 1.3.1.9). Catalysed by enoyl-[acyl-carrier protein] reductase I: AK825_06310. Alternatively: Octanoyl-[acp] + NADP+ <=> trans-Oct-2-enoyl-[acp] + NADPH + H+ (R04959, EC 1.3.1.10). Catalysed by enoyl-[acyl-carrier protein] reductase I: AK825_06310.
13. Octanoyl-[acp] + Malonyl-[acyl-carrier protein] <=> 3-Oxodecanoyl-[acp]. Octanoyl-[acp] + Malonyl-[acyl-carrier protein] <=> 3-Oxodecanoyl-[acp] + CO2 + Acyl-carrier protein (R04960, EC 2.3.1.179, 2.3.1.41). Catalysed by 3-oxoacyl-[acyl-carrier-protein] synthase I: AK825_12490; 3-oxoacyl-[acyl-carrier-protein] synthase II: AK825_12920.
14. 3-Oxodecanoyl-[acp] <=> (3R)-3-Hydroxydecanoyl-[acyl-carrier protein]. (3R)-3-Hydroxydecanoyl-[acyl-carrier protein] + NADP+ <=> 3-Oxodecanoyl-[acp] + NADPH (R04534, EC 1.1.1.100). Catalysed by 3-oxoacyl-[acyl-carrier protein] reductase: fabG, AK825_12345.
15. (3R)-3-Hydroxydecanoyl-[acyl-carrier protein] <=> trans-Dec-2-enoyl-[acp]. (3R)-3-Hydroxydecanoyl-[acyl-carrier protein] <=> trans-Dec-2-enoyl-[acp] + H2O (R04535, EC 4.2.1.59). Catalysed by 3-hydroxyacyl-[acyl-carrier-protein] dehydratase: AK825_08745.
16. trans-Dec-2-enoyl-[acp] <=> Decanoyl-[acp]. Decanoyl-[acp] + NAD+ <=> trans-Dec-2-enoyl-[acp] + NADH + H+ (R04961, EC 1.3.1.9). Catalysed by enoyl-[acyl-carrier protein] reductase I: AK825_06310. Alternatively: Decanoyl-[acp] + NADP+ <=> trans-Dec-2-enoyl-[acp] + NADPH + H+ (R04962, EC 1.3.1.10). Catalysed by enoyl-[acyl-carrier protein] reductase I: AK825_06310.
17. Decanoyl-[acp] + Malonyl-[acyl-carrier protein] <=> 3-Oxododecanoyl-[acp]. Decanoyl-[acp] + Malonyl-[acyl-carrier protein] <=> 3-Oxododecanoyl-[acp] + CO2 + Acyl-carrier protein (R04963, EC 2.3.1.179, 2.3.1.41). Catalysed by 3-oxoacyl-[acyl-carrier-protein] synthase I: AK825_12490; 3-oxoacyl-[acyl-carrier-protein] synthase II: AK825_12920.
18. 3-Oxododecanoyl-[acp] <=> (3R)-3-Hydroxydodecanoyl-[acyl-carrier protein]. (3R)-3-Hydroxydodecanoyl-[acyl-carrier protein] + NADP+ <=> 3-Oxododecanoyl-[acp] + NADPH + H+ (R04964, EC 1.1.1.100). Catalysed by 3-oxoacyl-[acyl-carrier protein] reductase: fabG, AK825_12345.
19. (3R)-3-Hydroxydodecanoyl-[acyl-carrier protein] <=> trans-Dodec-2-enoyl-[acp]. (3R)-3-Hydroxydodecanoyl-[acyl-carrier protein] <=> trans-Dodec-2-enoyl-[acp] + H2O (R04965, EC 4.2.1.59). Catalysed by 3-hydroxyacyl-[acyl-carrier-protein] dehydratase: AK825_08745.
20. trans-Dodec-2-enoyl-[acp] <=> Dodecanoyl-[acyl-carrier protein]. Dodecanoyl-[acyl-carrier protein] + NAD+ <=> trans-Dodec-2-enoyl-[acp] + NADH + H+ (R04724, EC 1.3.1.9). Catalysed by enoyl-[acyl-carrier protein] reductase I: AK825_06310. Alternatively: Dodecanoyl-[acyl-carrier protein] + NADP+ <=> trans-Dodec-2-enoyl-[acp] + NADPH + H+ (R04725, EC 1.3.1.10). Catalysed by enoyl-[acyl-carrier protein] reductase I: AK825_06310.
21. Dodecanoyl-[acyl-carrier protein] + Malonyl-[acyl-carrier protein] <=> 3-Oxotetradecanoyl-[acp]. Dodecanoyl-[acyl-carrier protein] + Malonyl-[acyl-carrier protein] <=> 3-Oxotetradecanoyl-[acp] + CO2 + Acyl-carrier protein (R04726, EC 2.3.1.179, 2.3.1.41). Catalysed by 3-oxoacyl-[acyl-carrier-protein] synthase I: AK825_12490; 3-oxoacyl-[acyl-carrier-protein] synthase II: AK825_12920.
22. 3-Oxotetradecanoyl-[acp] <=> (3R)-3-Hydroxytetradecanoyl-[acyl-carrier protein]. (3R)-3-Hydroxytetradecanoyl-[acyl-carrier protein] + NADP+ <=> 3-Oxotetradecanoyl-[acp] + NADPH + H+ (R04566, EC 1.1.1.100). Catalysed by 3-oxoacyl-[acyl-carrier protein] reductase: fabG, AK825_12345.
23. (3R)-3-Hydroxytetradecanoyl-[acyl-carrier protein] <=> trans-Tetradec-2-enoyl-[acp]. (3R)-3-Hydroxytetradecanoyl-[acyl-carrier protein] <=> trans-Tetradec-2-enoyl-[acp] + H2O (R04568, EC 4.2.1.59). Catalysed by 3-hydroxyacyl-[acyl-carrier-protein] dehydratase: AK825_08745.
24. trans-Tetradec-2-enoyl-[acp] <=> Tetradecanoyl-[acp]. Tetradecanoyl-[acp] + NAD+ <=> trans-Tetradec-2-enoyl-[acp] + NADH + H+ (R04966, EC 1.3.1.9). Catalysed by enoyl-[acyl-carrier protein] reductase I: AK825_06310. Alternatively: Tetradecanoyl-[acp] + NADP+ <=> trans-Tetradec-2-enoyl-[acp] + NADPH + H+ (R04967, EC 1.3.1.10). Catalysed by enoyl-[acyl-carrier protein] reductase I: AK825_06310.
25. Tetradecanoyl-[acp] + Malonyl-[acyl-carrier protein] <=> 3-Oxohexadecanoyl-[acp]. Tetradecanoyl-[acp] + Malonyl-[acyl-carrier protein] <=> 3-Oxohexadecanoyl-[acp] + CO2 + Acyl-carrier protein (R04968, EC 2.3.1.179, 2.3.1.41). Catalysed by 3-oxoacyl-[acyl-carrier-protein] synthase I: AK825_12490; 3-oxoacyl-[acyl-carrier-protein] synthase II: AK825_12920.
26. 3-Oxohexadecanoyl-[acp] <=> (3R)-3-Hydroxypalmitoyl-[acyl-carrier protein]. (3R)-3-Hydroxypalmitoyl-[acyl-carrier protein] + NADP+ <=> 3-Oxohexadecanoyl-[acp] + NADPH + H+ (R04543, EC 1.1.1.100). Catalysed by 3-oxoacyl-[acyl-carrier protein] reductase: fabG, AK825_12345.
27. (3R)-3-Hydroxypalmitoyl-[acyl-carrier protein] <=> trans-Hexadec-2-enoyl-[acp]. (3R)-3-Hydroxypalmitoyl-[acyl-carrier protein] <=> trans-Hexadec-2-enoyl-[acp] + H2O (R04544, EC 4.2.1.59). Catalysed by 3-hydroxyacyl-[acyl-carrier-protein] dehydratase: AK825_08745.
28. trans-Hexadec-2-enoyl-[acp] <=> Hexadecanoyl-[acp]. Hexadecanoyl-[acp] + NAD+ <=> trans-Hexadec-2-enoyl-[acp] + NADH + H+ (R04969, EC 1.3.1.9). Catalysed by enoyl-[acyl-carrier protein] reductase I: AK825_06310. Alternatively: Hexadecanoyl-[acp] + NADP+ <=> trans-Hexadec-2-enoyl-[acp] + NADPH + H+ (R04970, EC 1.3.1.10). Catalysed by enoyl-[acyl-carrier protein] reductase I: AK825_06310.

## Reaction sequence 2 (genes listed for only part of it)
1. Palmitoyl-CoA <=> trans-Hexadec-2-enoyl-CoA. Palmitoyl-CoA + FAD <=> trans-Hexadec-2-enoyl-CoA + FADH2 (R01279, EC 1.3.8.7, 1.3.99.-). Catalysed by acyl-CoA dehydrogenase: AK825_06590, AK825_06815, AK825_13540; acyl-CoA dehydrogenase: AK825_12130.
2. trans-Hexadec-2-enoyl-CoA <=> (S)-3-Hydroxyhexadecanoyl-CoA. (S)-3-Hydroxyhexadecanoyl-CoA <=> trans-Hexadec-2-enoyl-CoA + H2O (R04738, EC 4.2.1.17). Catalysed by enoyl-CoA hydratase: AK825_06885; 3-hydroxyacyl-CoA dehydrogenase / enoyl-CoA hydratase / 3-hydroxybutyryl-CoA epimerase: AK825_06825; 3-hydroxyacyl-CoA dehydrogenase / enoyl-CoA hydratase / 3-hydroxybutyryl-CoA epimerase / enoyl-CoA isomerase: fadB (AK825_12655); enoyl-CoA hydratase: AK825_07040.
3. (S)-3-Hydroxyhexadecanoyl-CoA <=> 3-Oxopalmitoyl-CoA. (S)-3-Hydroxyhexadecanoyl-CoA + NAD+ <=> 3-Oxopalmitoyl-CoA + NADH + H+ (R04737, EC 1.1.1.35). Catalysed by 3-hydroxyacyl-CoA dehydrogenase / enoyl-CoA hydratase / 3-hydroxybutyryl-CoA epimerase: AK825_06825; 3-hydroxyacyl-CoA dehydrogenase / enoyl-CoA hydratase / 3-hydroxybutyryl-CoA epimerase / enoyl-CoA isomerase: fadB.
4. 3-Oxopalmitoyl-CoA <=> Tetradecanoyl-CoA + Acetyl-CoA. Tetradecanoyl-CoA + Acetyl-CoA <=> CoA + 3-Oxopalmitoyl-CoA (R03991, EC 2.3.1.16). Catalysed by acetyl-CoA acyltransferase: fadA (AK825_12650).
5. Tetradecanoyl-CoA <=> trans-Tetradec-2-enoyl-CoA. Tetradecanoyl-CoA + FAD <=> trans-Tetradec-2-enoyl-CoA + FADH2 (R03990, EC 1.3.8.7, 1.3.99.-). Catalysed by acyl-CoA dehydrogenase: AK825_06590, AK825_06815, AK825_13540; acyl-CoA dehydrogenase: AK825_12130.
6. trans-Tetradec-2-enoyl-CoA <=> (S)-3-Hydroxytetradecanoyl-CoA. (S)-3-Hydroxytetradecanoyl-CoA <=> trans-Tetradec-2-enoyl-CoA + H2O (R04740, EC 4.2.1.17). Catalysed by enoyl-CoA hydratase: AK825_06885; 3-hydroxyacyl-CoA dehydrogenase / enoyl-CoA hydratase / 3-hydroxybutyryl-CoA epimerase: AK825_06825; 3-hydroxyacyl-CoA dehydrogenase / enoyl-CoA hydratase / 3-hydroxybutyryl-CoA epimerase / enoyl-CoA isomerase: fadB; enoyl-CoA hydratase: AK825_07040.
7. (S)-3-Hydroxytetradecanoyl-CoA <=> 3-Oxotetradecanoyl-CoA. (S)-3-Hydroxytetradecanoyl-CoA + NAD+ <=> 3-Oxotetradecanoyl-CoA + NADH (R04739, EC 1.1.1.35). Catalysed by 3-hydroxyacyl-CoA dehydrogenase / enoyl-CoA hydratase / 3-hydroxybutyryl-CoA epimerase: AK825_06825; 3-hydroxyacyl-CoA dehydrogenase / enoyl-CoA hydratase / 3-hydroxybutyryl-CoA epimerase / enoyl-CoA isomerase: fadB.
8. 3-Oxotetradecanoyl-CoA <=> Lauroyl-CoA + Acetyl-CoA. Lauroyl-CoA + Acetyl-CoA <=> CoA + 3-Oxotetradecanoyl-CoA (R03858, EC 2.3.1.16). Catalysed by acetyl-CoA acyltransferase: fadA.
9. Lauroyl-CoA <=> 2-trans-Dodecenoyl-CoA. Lauroyl-CoA + FAD <=> 2-trans-Dodecenoyl-CoA + FADH2 (R03857, EC 1.3.8.7, 1.3.99.-). Catalysed by acyl-CoA dehydrogenase: AK825_06590, AK825_06815, AK825_13540; acyl-CoA dehydrogenase: AK825_12130.
10. 2-trans-Dodecenoyl-CoA <=> (S)-3-Hydroxydodecanoyl-CoA. (S)-3-Hydroxydodecanoyl-CoA <=> 2-trans-Dodecenoyl-CoA + H2O (R04170, EC 4.2.1.17). Catalysed by enoyl-CoA hydratase: AK825_06885; 3-hydroxyacyl-CoA dehydrogenase / enoyl-CoA hydratase / 3-hydroxybutyryl-CoA epimerase: AK825_06825; 3-hydroxyacyl-CoA dehydrogenase / enoyl-CoA hydratase / 3-hydroxybutyryl-CoA epimerase / enoyl-CoA isomerase: fadB; enoyl-CoA hydratase: AK825_07040.
11. (S)-3-Hydroxydodecanoyl-CoA <=> 3-Oxododecanoyl-CoA. (S)-3-Hydroxydodecanoyl-CoA + NAD+ <=> 3-Oxododecanoyl-CoA + NADH + H+ (R04741, EC 1.1.1.35). Catalysed by 3-hydroxyacyl-CoA dehydrogenase / enoyl-CoA hydratase / 3-hydroxybutyryl-CoA epimerase: AK825_06825; 3-hydroxyacyl-CoA dehydrogenase / enoyl-CoA hydratase / 3-hydroxybutyryl-CoA epimerase / enoyl-CoA isomerase: fadB.
12. 3-Oxododecanoyl-CoA <=> Decanoyl-CoA + Acetyl-CoA. Decanoyl-CoA + Acetyl-CoA <=> CoA + 3-Oxododecanoyl-CoA (R04742, EC 2.3.1.16). Catalysed by acetyl-CoA acyltransferase: fadA.
13. Decanoyl-CoA <=> trans-Dec-2-enoyl-CoA. Decanoyl-CoA + FAD <=> trans-Dec-2-enoyl-CoA + FADH2 (R04754, EC 1.3.8.7, 1.3.99.-). Catalysed by acyl-CoA dehydrogenase: AK825_06590, AK825_06815, AK825_13540; acyl-CoA dehydrogenase: AK825_12130.
14. trans-Dec-2-enoyl-CoA <=> (S)-Hydroxydecanoyl-CoA. (S)-Hydroxydecanoyl-CoA <=> trans-Dec-2-enoyl-CoA + H2O (R04744, EC 4.2.1.17). Catalysed by enoyl-CoA hydratase: AK825_06885; 3-hydroxyacyl-CoA dehydrogenase / enoyl-CoA hydratase / 3-hydroxybutyryl-CoA epimerase: AK825_06825; 3-hydroxyacyl-CoA dehydrogenase / enoyl-CoA hydratase / 3-hydroxybutyryl-CoA epimerase / enoyl-CoA isomerase: fadB; enoyl-CoA hydratase: AK825_07040.
15. (S)-Hydroxydecanoyl-CoA <=> 3-Oxodecanoyl-CoA. Reaction R04743. No gene is listed for this step.
16. 3-Oxodecanoyl-CoA <=> Octanoyl-CoA + Acetyl-CoA. Octanoyl-CoA + Acetyl-CoA <=> CoA + 3-Oxodecanoyl-CoA (R03778, EC 2.3.1.16). Catalysed by acetyl-CoA acyltransferase: fadA.
17. Octanoyl-CoA <=> trans-Oct-2-enoyl-CoA. Octanoyl-CoA + FAD <=> trans-Oct-2-enoyl-CoA + FADH2 (R03777, EC 1.3.8.7, 1.3.99.-). Catalysed by acyl-CoA dehydrogenase: AK825_06590, AK825_06815, AK825_13540; acyl-CoA dehydrogenase: AK825_12130.
18. trans-Oct-2-enoyl-CoA <=> (S)-3-Hydroxyoctanoyl-CoA. (S)-3-Hydroxyoctanoyl-CoA <=> trans-Oct-2-enoyl-CoA + H2O (R04746, EC 4.2.1.17). Catalysed by enoyl-CoA hydratase: AK825_06885; 3-hydroxyacyl-CoA dehydrogenase / enoyl-CoA hydratase / 3-hydroxybutyryl-CoA epimerase: AK825_06825; 3-hydroxyacyl-CoA dehydrogenase / enoyl-CoA hydratase / 3-hydroxybutyryl-CoA epimerase / enoyl-CoA isomerase: fadB; enoyl-CoA hydratase: AK825_07040.
19. (S)-3-Hydroxyoctanoyl-CoA <=> 3-Oxooctanoyl-CoA. (S)-3-Hydroxyoctanoyl-CoA + NAD+ <=> 3-Oxooctanoyl-CoA + NADH + H+ (R04745, EC 1.1.1.35). Catalysed by 3-hydroxyacyl-CoA dehydrogenase / enoyl-CoA hydratase / 3-hydroxybutyryl-CoA epimerase: AK825_06825; 3-hydroxyacyl-CoA dehydrogenase / enoyl-CoA hydratase / 3-hydroxybutyryl-CoA epimerase / enoyl-CoA isomerase: fadB.
20. 3-Oxooctanoyl-CoA <=> Hexanoyl-CoA + Acetyl-CoA. Hexanoyl-CoA + Acetyl-CoA <=> CoA + 3-Oxooctanoyl-CoA (R04747, EC 2.3.1.16). Catalysed by acetyl-CoA acyltransferase: fadA.
21. Hexanoyl-CoA <=> trans-Hex-2-enoyl-CoA. Hexanoyl-CoA + FAD <=> trans-Hex-2-enoyl-CoA + FADH2 (R04751, EC 1.3.8.7, 1.3.99.-). Catalysed by acyl-CoA dehydrogenase: AK825_06590, AK825_06815, AK825_13540; acyl-CoA dehydrogenase: AK825_12130.
22. trans-Hex-2-enoyl-CoA <=> (S)-Hydroxyhexanoyl-CoA. (S)-Hydroxyhexanoyl-CoA <=> trans-Hex-2-enoyl-CoA + H2O (R04749, EC 4.2.1.17). Catalysed by enoyl-CoA hydratase: AK825_06885; 3-hydroxyacyl-CoA dehydrogenase / enoyl-CoA hydratase / 3-hydroxybutyryl-CoA epimerase: AK825_06825; 3-hydroxyacyl-CoA dehydrogenase / enoyl-CoA hydratase / 3-hydroxybutyryl-CoA epimerase / enoyl-CoA isomerase: fadB.
23. (S)-Hydroxyhexanoyl-CoA <=> 3-Oxohexanoyl-CoA. (S)-Hydroxyhexanoyl-CoA + NAD+ <=> 3-Oxohexanoyl-CoA + NADH + H+ (R04748, EC 1.1.1.35). Catalysed by 3-hydroxyacyl-CoA dehydrogenase / enoyl-CoA hydratase / 3-hydroxybutyryl-CoA epimerase: AK825_06825; 3-hydroxyacyl-CoA dehydrogenase / enoyl-CoA hydratase / 3-hydroxybutyryl-CoA epimerase / enoyl-CoA isomerase: fadB.
24. 3-Oxohexanoyl-CoA <=> Butanoyl-CoA + Acetyl-CoA. Acetyl-CoA + Butanoyl-CoA <=> CoA + 3-Oxohexanoyl-CoA (R01177, EC 2.3.1.16, 2.3.1.9). Catalysed by acetyl-CoA C-acetyltransferase: AK825_01640, AK825_06820, AK825_08085; acetyl-CoA acyltransferase: fadA.
25. Butanoyl-CoA <=> Crotonoyl-CoA. Butanoyl-CoA + FAD <=> FADH2 + Crotonoyl-CoA (R01175, EC 1.3.8.7, 1.3.99.-). Catalysed by acyl-CoA dehydrogenase: AK825_06590, AK825_06815, AK825_13540; acyl-CoA dehydrogenase: AK825_12130.
26. Crotonoyl-CoA <=> (S)-3-Hydroxybutanoyl-CoA. (S)-3-Hydroxybutanoyl-CoA <=> Crotonoyl-CoA + H2O (R03026, EC 4.2.1.17). Catalysed by enoyl-CoA hydratase: AK825_06885; 3-hydroxyacyl-CoA dehydrogenase / enoyl-CoA hydratase / 3-hydroxybutyryl-CoA epimerase: AK825_06825; 3-hydroxyacyl-CoA dehydrogenase / enoyl-CoA hydratase / 3-hydroxybutyryl-CoA epimerase / enoyl-CoA isomerase: fadB; enoyl-CoA hydratase: AK825_07040.
27. (S)-3-Hydroxybutanoyl-CoA <=> Acetoacetyl-CoA. (S)-3-Hydroxybutanoyl-CoA + NAD+ <=> Acetoacetyl-CoA + NADH + H+ (R01975, EC 1.1.1.35). Catalysed by 3-hydroxyacyl-CoA dehydrogenase / enoyl-CoA hydratase / 3-hydroxybutyryl-CoA epimerase: AK825_06825; 3-hydroxyacyl-CoA dehydrogenase / enoyl-CoA hydratase / 3-hydroxybutyryl-CoA epimerase / enoyl-CoA isomerase: fadB.
28. Acetoacetyl-CoA <=> Acetyl-CoA. 2 Acetyl-CoA <=> CoA + Acetoacetyl-CoA (R00238, EC 2.3.1.16, 2.3.1.9). Catalysed by acetyl-CoA C-acetyltransferase: AK825_01640, AK825_06820, AK825_08085; acetyl-CoA acyltransferase: fadA.

## Reaction sequence 3
1. Acetyl-CoA + Oxaloacetate <=> Citrate. Citrate + CoA <=> Acetyl-CoA + H2O + Oxaloacetate (R00351, EC 2.3.3.1, 2.3.3.5). Catalysed by citrate synthase: gltA (AK825_00575); 2-methylcitrate synthase: AK825_07305.
2. Citrate <=> Isocitrate. Citrate <=> cis-Aconitate + H2O (R01325, EC 4.2.1.3). Catalysed by aconitate hydratase 2 / 2-methylisocitrate dehydratase: AK825_09550; aconitate hydratase A / 2-methylisocitrate dehydratase: acnA (AK825_13445). Then: Isocitrate <=> cis-Aconitate + H2O (R01900, EC 4.2.1.3). Catalysed by aconitate hydratase 2 / 2-methylisocitrate dehydratase: AK825_09550; aconitate hydratase A / 2-methylisocitrate dehydratase: acnA. Alternatively: Citrate <=> Isocitrate (R01324, EC 4.2.1.3). Catalysed by aconitate hydratase 2 / 2-methylisocitrate dehydratase: AK825_09550; aconitate hydratase A / 2-methylisocitrate dehydratase: acnA.
3. Isocitrate <=> 2-Oxoglutarate. Isocitrate + NADP+ <=> Oxalosuccinate + NADPH + H+ (R01899, EC 1.1.1.42). Catalysed by isocitrate dehydrogenase: AK825_01820, AK825_01825. Then: Oxalosuccinate <=> 2-Oxoglutarate + CO2 (R00268, EC 1.1.1.42). Catalysed by isocitrate dehydrogenase: AK825_01820, AK825_01825. Alternatively: Isocitrate + NADP+ <=> 2-Oxoglutarate + CO2 + NADPH + H+ (R00267, EC 1.1.1.42). Catalysed by isocitrate dehydrogenase: AK825_01820, AK825_01825.
4. 2-Oxoglutarate + Enzyme N6-(lipoyl)lysine => [Dihydrolipoyllysine-residue succinyltransferase] S-succinyldihydrolipoyllysine. 2-Oxoglutarate + Thiamin diphosphate <=> 3-Carboxy-1-hydroxypropyl-ThPP + CO2 (R00621, EC 1.2.4.2). Catalysed by 2-oxoglutarate dehydrogenase E1 component: AK825_00605. Then: 3-Carboxy-1-hydroxypropyl-ThPP + Enzyme N6-(lipoyl)lysine <=> [Dihydrolipoyllysine-residue succinyltransferase] S-succinyldihydrolipoyllysine + Thiamin diphosphate (R03316, EC 1.2.4.2). Catalysed by 2-oxoglutarate dehydrogenase E1 component: AK825_00605. Alternatively: 2-Oxoglutarate + Enzyme N6-(lipoyl)lysine <=> [Dihydrolipoyllysine-residue succinyltransferase] S-succinyldihydrolipoyllysine + CO2 (R01700, EC 1.2.4.2). Catalysed by 2-oxoglutarate dehydrogenase E1 component: AK825_00605.
5. [Dihydrolipoyllysine-residue succinyltransferase] S-succinyldihydrolipoyllysine => Succinyl-CoA + Enzyme N6-(dihydrolipoyl)lysine. Succinyl-CoA + Enzyme N6-(dihydrolipoyl)lysine <=> CoA + [Dihydrolipoyllysine-residue succinyltransferase] S-succinyldihydrolipoyllysine (R02570, EC 2.3.1.61). Catalysed by 2-oxoglutarate dehydrogenase E2 component (dihydrolipoamide succinyltransferase): AK825_00610.
6. Enzyme N6-(dihydrolipoyl)lysine <=> Enzyme N6-(lipoyl)lysine. Enzyme N6-(dihydrolipoyl)lysine + NAD+ <=> Enzyme N6-(lipoyl)lysine + NADH + H+ (R07618, EC 1.8.1.4). Catalysed by dihydrolipoyl dehydrogenase: AK825_00615, AK825_09440.
7. Succinyl-CoA <=> Succinate. ATP + Succinate + CoA <=> ADP + Orthophosphate + Succinyl-CoA (R00405, EC 6.2.1.5). Catalysed by succinyl-CoA synthetase alpha subunit: AK825_00625; succinyl-CoA synthetase beta subunit: sucC (AK825_00620). Alternatively: Succinyl-CoA + Acetate <=> Acetyl-CoA + Succinate (R10343, EC 2.8.3.18). Catalysed by succinyl-CoA:acetate CoA-transferase: AK825_04920.
8. Succinate <=> Fumarate. Quinone + Succinate <=> Hydroquinone + Fumarate (R02164, EC 1.3.5.1). Catalysed by succinate dehydrogenase flavoprotein subunit: AK825_00590; succinate dehydrogenase iron-sulfur subunit: sdhB (AK825_00595); succinate dehydrogenase cytochrome b subunit: AK825_00580; succinate dehydrogenase membrane anchor subunit: AK825_00585.
9. Fumarate <=> (S)-Malate. (S)-Malate <=> Fumarate + H2O (R01082, EC 4.2.1.2). Catalysed by fumarate hydratase, class II: AK825_10095.
10. (S)-Malate <=> Oxaloacetate. (S)-Malate + NAD+ <=> Oxaloacetate + NADH + H+ (R00342, EC 1.1.1.37). Catalysed by malate dehydrogenase: AK825_11665.

## Reaction sequence 4
1. Pyruvate <=> (S)-2-Acetolactate. (S)-2-Acetolactate + CO2 <=> 2 Pyruvate (R00226, EC 2.2.1.6). Catalysed by acetolactate synthase I/II/III large subunit: AK825_03050, AK825_04865, AK825_06850; acetolactate synthase I/III small subunit: AK825_03055.
2. (S)-2-Acetolactate <=> 3-Hydroxy-3-methyl-2-oxobutanoic acid (R05071, EC 1.1.1.86). Catalysed by ketol-acid reductoisomerase: AK825_03060.
3. 3-Hydroxy-3-methyl-2-oxobutanoic acid => (R)-2,3-Dihydroxy-3-methylbutanoate. (R)-2,3-Dihydroxy-3-methylbutanoate + NADP+ <=> 3-Hydroxy-3-methyl-2-oxobutanoic acid + NADPH + H+ (R04440, EC 1.1.1.86). Catalysed by ketol-acid reductoisomerase: AK825_03060.
Alternative to steps 2-3: (S)-2-Acetolactate => (R)-2,3-Dihydroxy-3-methylbutanoate. (R)-2,3-Dihydroxy-3-methylbutanoate + NADP+ <=> (S)-2-Acetolactate + NADPH + H+ (R04439, EC 1.1.1.86). Catalysed by ketol-acid reductoisomerase: AK825_03060.
4. (R)-2,3-Dihydroxy-3-methylbutanoate <=> 3-Methyl-2-oxobutanoic acid. (R)-2,3-Dihydroxy-3-methylbutanoate <=> 3-Methyl-2-oxobutanoic acid + H2O (R04441, EC 4.2.1.9). Catalysed by dihydroxy-acid dehydratase: AK825_08055.
5. 3-Methyl-2-oxobutanoic acid <=> L-Valine. L-Valine + 2-Oxoglutarate <=> 3-Methyl-2-oxobutanoic acid + L-Glutamate (R01214, EC 2.6.1.42). Catalysed by branched-chain amino acid aminotransferase: AK825_06520.
6. New starting compound: 2-Oxobutanoate <=> (S)-2-Aceto-2-hydroxybutanoate. Pyruvate + 2-Oxobutanoate <=> (S)-2-Aceto-2-hydroxybutanoate + CO2 (R08648, EC 2.2.1.6). Catalysed by acetolactate synthase I/II/III large subunit: AK825_03050, AK825_04865, AK825_06850; acetolactate synthase I/III small subunit: AK825_03055.
7. (S)-2-Aceto-2-hydroxybutanoate <=> (R)-3-Hydroxy-3-methyl-2-oxopentanoate (R05069, EC 1.1.1.86). Catalysed by ketol-acid reductoisomerase: AK825_03060.
8. (R)-3-Hydroxy-3-methyl-2-oxopentanoate => (R)-2,3-Dihydroxy-3-methylpentanoate. (R)-2,3-Dihydroxy-3-methylpentanoate + NADP+ <=> (R)-3-Hydroxy-3-methyl-2-oxopentanoate + NADPH + H+ (R05068, EC 1.1.1.86). Catalysed by ketol-acid reductoisomerase: AK825_03060.
9. (R)-2,3-Dihydroxy-3-methylpentanoate <=> (S)-3-Methyl-2-oxopentanoic acid. (R)-2,3-Dihydroxy-3-methylpentanoate <=> (S)-3-Methyl-2-oxopentanoic acid + H2O (R05070, EC 4.2.1.9). Catalysed by dihydroxy-acid dehydratase: AK825_08055.
10. (S)-3-Methyl-2-oxopentanoic acid <=> L-Isoleucine. L-Isoleucine + 2-Oxoglutarate <=> (S)-3-Methyl-2-oxopentanoic acid + L-Glutamate (R02199, EC 2.6.1.42). Catalysed by branched-chain amino acid aminotransferase: AK825_06520.

## Reaction sequence 5
1. 5-Phospho-alpha-D-ribose 1-diphosphate + L-Glutamine <=> 5-Phosphoribosylamine. 5-Phosphoribosylamine + Diphosphate + L-Glutamate <=> L-Glutamine + 5-Phospho-alpha-D-ribose 1-diphosphate + H2O (R01072, EC 2.4.2.14). Catalysed by amidophosphoribosyltransferase: AK825_07915.
2. 5-Phosphoribosylamine <=> 5'-Phosphoribosylglycinamide. ATP + 5-Phosphoribosylamine + Glycine <=> ADP + Orthophosphate + 5'-Phosphoribosylglycinamide (R04144, EC 6.3.4.13). Catalysed by phosphoribosylamine---glycine ligase: AK825_07555.
3. 5'-Phosphoribosylglycinamide <=> 5'-Phosphoribosyl-N-formylglycinamide. 10-Formyltetrahydrofolate + 5'-Phosphoribosylglycinamide <=> Tetrahydrofolate + 5'-Phosphoribosyl-N-formylglycinamide (R04325, EC 2.1.2.2). Catalysed by phosphoribosylglycinamide formyltransferase 1: AK825_09885.
4. 5'-Phosphoribosyl-N-formylglycinamide <=> 2-(Formamido)-N1-(5'-phosphoribosyl)acetamidine. ATP + 5'-Phosphoribosyl-N-formylglycinamide + L-Glutamine + H2O <=> ADP + Orthophosphate + 2-(Formamido)-N1-(5'-phosphoribosyl)acetamidine + L-Glutamate (R04463, EC 6.3.5.3). Catalysed by phosphoribosylformylglycinamidine synthase: AK825_01240.
5. 2-(Formamido)-N1-(5'-phosphoribosyl)acetamidine <=> Aminoimidazole ribotide. ATP + 2-(Formamido)-N1-(5'-phosphoribosyl)acetamidine <=> ADP + Orthophosphate + Aminoimidazole ribotide (R04208, EC 6.3.3.1). Catalysed by phosphoribosylformylglycinamidine cyclo-ligase: AK825_09880.
6. Aminoimidazole ribotide <=> 5-Carboxyamino-1-(5-phospho-D-ribosyl)imidazole. ATP + Aminoimidazole ribotide + HCO3- <=> ADP + Orthophosphate + 5-Carboxyamino-1-(5-phospho-D-ribosyl)imidazole (R07404, EC 6.3.4.18). Catalysed by 5-(carboxyamino)imidazole ribonucleotide synthase: AK825_01760.
7. 5-Carboxyamino-1-(5-phospho-D-ribosyl)imidazole <=> 1-(5-Phospho-D-ribosyl)-5-amino-4-imidazolecarboxylate (R07405, EC 5.4.99.18). Catalysed by 5-(carboxyamino)imidazole ribonucleotide mutase: purE (AK825_01765).
8. 1-(5-Phospho-D-ribosyl)-5-amino-4-imidazolecarboxylate <=> 1-(5'-Phosphoribosyl)-5-amino-4-(N-succinocarboxamide)-imidazole. ATP + 1-(5-Phospho-D-ribosyl)-5-amino-4-imidazolecarboxylate + L-Aspartate <=> ADP + Orthophosphate + 1-(5'-Phosphoribosyl)-5-amino-4-(N-succinocarboxamide)-imidazole (R04591, EC 6.3.2.6). Catalysed by phosphoribosylaminoimidazole-succinocarboxamide synthase: AK825_00910.
9. 1-(5'-Phosphoribosyl)-5-amino-4-(N-succinocarboxamide)-imidazole <=> 1-(5'-Phosphoribosyl)-5-amino-4-imidazolecarboxamide. 1-(5'-Phosphoribosyl)-5-amino-4-(N-succinocarboxamide)-imidazole <=> Fumarate + 1-(5'-Phosphoribosyl)-5-amino-4-imidazolecarboxamide (R04559, EC 4.3.2.2). Catalysed by adenylosuccinate lyase: AK825_06345.
10. 1-(5'-Phosphoribosyl)-5-amino-4-imidazolecarboxamide <=> 1-(5'-Phosphoribosyl)-5-formamido-4-imidazolecarboxamide. 10-Formyltetrahydrofolate + 1-(5'-Phosphoribosyl)-5-amino-4-imidazolecarboxamide <=> Tetrahydrofolate + 1-(5'-Phosphoribosyl)-5-formamido-4-imidazolecarboxamide (R04560, EC 2.1.2.3). Catalysed by phosphoribosylaminoimidazolecarboxamide formyltransferase / IMP cyclohydrolase: purH (AK825_08460).
11. 1-(5'-Phosphoribosyl)-5-formamido-4-imidazolecarboxamide <=> IMP. IMP + H2O <=> 1-(5'-Phosphoribosyl)-5-formamido-4-imidazolecarboxamide (R01127, EC 3.5.4.10). Catalysed by phosphoribosylaminoimidazolecarboxamide formyltransferase / IMP cyclohydrolase: purH.

## Reaction sequence 6
1. L-Glutamate <=> L-Glutamyl-tRNA(Glu). tRNA(Glu) + L-Glutamate + ATP <=> L-Glutamyl-tRNA(Glu) + Diphosphate + AMP (R05578, EC 6.1.1.17). Catalysed by glutamyl-tRNA synthetase: AK825_13410.
2. L-Glutamyl-tRNA(Glu) <=> (S)-4-Amino-5-oxopentanoate. L-Glutamyl-tRNA(Glu) + NADPH + H+ <=> (S)-4-Amino-5-oxopentanoate + tRNA(Glu) + NADP+ (R04109, EC 1.2.1.70). Catalysed by glutamyl-tRNA reductase: AK825_01080.
3. (S)-4-Amino-5-oxopentanoate <=> 5-Aminolevulinate. 5-Aminolevulinate <=> (S)-4-Amino-5-oxopentanoate (R02272, EC 5.4.3.8). Catalysed by glutamate-1-semialdehyde 2,1-aminomutase: AK825_00960.
4. 5-Aminolevulinate <=> Porphobilinogen. 2 5-Aminolevulinate <=> Porphobilinogen + 2 H2O (R00036, EC 4.2.1.24). Catalysed by porphobilinogen synthase: AK825_03375.
5. Porphobilinogen <=> Hydroxymethylbilane. 4 Porphobilinogen + H2O <=> Hydroxymethylbilane + 4 Ammonia (R00084, EC 2.5.1.61). Catalysed by hydroxymethylbilane synthase: AK825_00535.
6. Hydroxymethylbilane <=> Uroporphyrinogen III. Hydroxymethylbilane <=> Uroporphyrinogen III + H2O (R03165, EC 4.2.1.75). Catalysed by uroporphyrinogen-III synthase: AK825_00540.
7. Uroporphyrinogen III <=> Coproporphyrinogen III. Uroporphyrinogen III <=> Coproporphyrinogen III + 4 CO2 (R03197, EC 4.1.1.37). Catalysed by uroporphyrinogen decarboxylase: AK825_08610.
8. Coproporphyrinogen III <=> Protoporphyrinogen IX. Coproporphyrinogen III + Oxygen <=> Protoporphyrinogen IX + 2 CO2 + 2 H2O (R03220, EC 1.3.3.3). Catalysed by coproporphyrinogen III oxidase: AK825_01440. Alternatively: Coproporphyrinogen III + 2 S-Adenosyl-L-methionine <=> Protoporphyrinogen IX + 2 CO2 + 2 L-Methionine + 2 5'-Deoxyadenosine (R06895, EC 1.3.98.3). Catalysed by oxygen-independent coproporphyrinogen III oxidase: AK825_13890.
9. Protoporphyrinogen IX <=> Protoporphyrin. Protoporphyrinogen IX + 3 Acceptor <=> Protoporphyrin + 3 Reduced acceptor (R12605, EC 1.3.99.-). Catalysed by protoporphyrinogen IX oxidase: AK825_12290.
10. Protoporphyrin <=> Heme. Protoporphyrin + Fe2+ <=> Heme + 2 H+ (R00310, EC 4.98.1.1). Catalysed by protoporphyrin/coproporphyrin ferrochelatase: hemH (AK825_02405).

## Reaction sequence 7
1. 5-Phospho-alpha-D-ribose 1-diphosphate <=> 1-(5-Phospho-D-ribosyl)-ATP. 1-(5-Phospho-D-ribosyl)-ATP + Diphosphate <=> ATP + 5-Phospho-alpha-D-ribose 1-diphosphate (R01071, EC 2.4.2.17). Catalysed by ATP phosphoribosyltransferase: hisG (AK825_12510); ATP phosphoribosyltransferase regulatory subunit: AK825_04740.
2. 1-(5-Phospho-D-ribosyl)-ATP <=> Phosphoribosyl-AMP. 1-(5-Phospho-D-ribosyl)-ATP + H2O <=> Phosphoribosyl-AMP + Diphosphate (R04035, EC 3.6.1.31). Catalysed by phosphoribosyl-AMP cyclohydrolase / phosphoribosyl-ATP pyrophosphohydrolase: AK825_13060.
3. Phosphoribosyl-AMP <=> 5-(5-Phospho-D-ribosylaminoformimino)-1-(5-phosphoribosyl)-imidazole-4-carboxamide. Phosphoribosyl-AMP + H2O <=> 5-(5-Phospho-D-ribosylaminoformimino)-1-(5-phosphoribosyl)-imidazole-4-carboxamide (R04037, EC 3.5.4.19). Catalysed by phosphoribosyl-AMP cyclohydrolase / phosphoribosyl-ATP pyrophosphohydrolase: AK825_13060.
4. 5-(5-Phospho-D-ribosylaminoformimino)-1-(5-phosphoribosyl)-imidazole-4-carboxamide <=> N-(5'-Phospho-D-1'-ribulosylformimino)-5-amino-1-(5''-phospho-D-ribosyl)-4-imidazolecarboxamide (R04640, EC 5.3.1.16). Catalysed by phosphoribosylformimino-5-aminoimidazole carboxamide ribotide isomerase: AK825_13745.

Name of this pathway: Metabolic pathways - Psychrobacter sp. P11G5
KEGG pathway psyg01100
Class: Pathway map
